Path2Models BMID000000142042: Pentose phosphate pathway
Organism: Streptococcus gallolyticus (strain UCN34)
18 reactions and 17 genes.
The model assigns no subsystems; reactions are grouped by the KEGG pathway of their KEGG reaction, so a group may be only a fragment of its pathway. Arrows are two-way because the pipeline did not curate directions.

reaction | equation | compartment | EC | gene rule | PMID
D-fructose-1,6-bisphosphate D-glyceraldehyde-3-phosphate-lyase (glycerone-phosphate-forming) | D-fructofuranose 1,6-bisphosphate(4-) <=> D-glyceraldehyde 3-phosphate + glycerone phosphate | intracellular | 4.1.2.13 | GALLO_0255 | -
D-glyceraldehyde 3-phosphate:NADP+ oxidoreductase | H2O + NADP(+) + D-glyceraldehyde 3-phosphate <=> 2 H(+) + 3-phospho-D-glycerate + NADPH | intracellular | 1.2.1.9 | GALLO_0746 | -
2-dehydro-3-deoxy-D-gluconate-6-phosphate D-glyceraldehyde-3-phosphate-lyase | pyruvate + D-glyceraldehyde 3-phosphate <=> 2-dehydro-3-deoxy-6-phosphonato-D-gluconate(3-) | intracellular | 4.1.2.-, 4.1.2.14 | GALLO_2115 | -
2-deoxy-D-ribose-5-phosphate acetaldehyde-lyase (D-glyceraldehyde-3-phosphate-forming) | D-glyceraldehyde 3-phosphate + acetaldehyde <=> 2-deoxy-D-ribofuranose 5-phosphate(2-) | intracellular | 4.1.2.4 | GALLO_1137 | -
2-deoxy-D-ribose 1-phosphate 1,5-phosphomutase | 2-deoxy-alpha-D-ribose 1-phosphate(2-) <=> 2-deoxy-D-ribofuranose 5-phosphate(2-) | intracellular | 5.4.2.7 | GALLO_0937 | -
Sedoheptulose-7-phosphate:D-glyceraldehyde-3-phosphate glycolaldehyde transferase | sedoheptulose 7-phosphate(2-) + D-glyceraldehyde 3-phosphate <=> D-xylulose 5-phosphate(2-) + D-ribose 5-phosphate | intracellular | 2.2.1.1 | GALLO_0400 or GALLO_2111 | -
ATP:D-ribose-5-phosphate diphosphotransferase | H(+) + AMP + 5-phosphoribosyl diphosphate <=> ATP + D-ribose 5-phosphate | intracellular | 2.7.6.1 | GALLO_0020 or GALLO_1013 | -
D-Ribose 1,5-phosphomutase | alpha-D-ribose 1-phosphate(2-) <=> D-ribose 5-phosphate | intracellular | 5.4.2.2, 5.4.2.7 | GALLO_0937 or GALLO_1123 | -
D-ribose-5-phosphate aldose-ketose-isomerase | D-ribulose 5-phosphate(2-) <=> D-ribose 5-phosphate | intracellular | 5.3.1.20, 5.3.1.6 | GALLO_0936 or GALLO_1982 | -
D-Ribulose-5-phosphate 3-epimerase | D-xylulose 5-phosphate(2-) <=> D-ribulose 5-phosphate(2-) | intracellular | 5.1.3.1 | GALLO_2004 | -
D-Fructose 6-phosphate:D-glyceraldehyde-3-phosphate glycolaldehyde transferase | D-xylulose 5-phosphate(2-) + D-erythrose 4-phosphate(2-) <=> D-glyceraldehyde 3-phosphate + beta-D-fructofuranose 6-phosphate(2-) | intracellular | 2.2.1.1 | GALLO_0400 or GALLO_2111 | -
sedoheptulose-7-phosphate:D-glyceraldehyde-3-phosphate glyceronetransferase | D-erythrose 4-phosphate(2-) + beta-D-fructofuranose 6-phosphate(2-) <=> sedoheptulose 7-phosphate(2-) + D-glyceraldehyde 3-phosphate | intracellular | 2.2.1.2 | GALLO_0399 | -
ATP:D-fructose-6-phosphate 1-phosphotransferase | H(+) + D-fructofuranose 1,6-bisphosphate(4-) + ADP <=> ATP + beta-D-fructofuranose 6-phosphate(2-) | intracellular | 2.7.1.11 | GALLO_0989 | -
alpha-D-Glucose 6-phosphate ketol-isomerase | beta-D-fructofuranose 6-phosphate(2-) <=> alpha-D-glucose 6-phosphate(2-) | intracellular | 5.3.1.9 | GALLO_2098 | -
alpha-D-Glucose 6-phosphate ketol-isomerase | alpha-D-glucose 6-phosphate(2-) <=> beta-D-glucose 6-phosphate(2-) | intracellular | 5.1.3.15, 5.3.1.9 | GALLO_2098 | -
D-arabino-hex-3-ulose-6-phosphate isomerase | beta-D-fructofuranose 6-phosphate(2-) <=> D-arabino-hex-3-ulose 6-phosphate(2-) | intracellular | 5.3.1.27 | GALLO_1978 | -
D-Fructose-1,6-bisphosphate 1-phosphohydrolase | H2O + D-fructofuranose 1,6-bisphosphate(4-) <=> beta-D-fructofuranose 6-phosphate(2-) + phosphate | intracellular | 3.1.3.11 | GALLO_0989 | -
ADP:D-fructose-6-phosphate 1-phosphotransferase | H(+) + AMP + D-fructofuranose 1,6-bisphosphate(4-) <=> ADP + beta-D-fructofuranose 6-phosphate(2-) | intracellular | 2.7.1.146 | GALLO_0989 | -

Genes: GALLO_0255, GALLO_0989, GALLO_2098, GALLO_0746, GALLO_2115, GALLO_0937, GALLO_1137, GALLO_0020, GALLO_1013, GALLO_1123, GALLO_0400, GALLO_2111, GALLO_0936, GALLO_1982, GALLO_2004, GALLO_0399, GALLO_1978